anaerobic energy metabolism (invertebrates, mitochondrial) in an organism or community that the file does not name
Subsystem of HS (PaulineGHG/aucomana), a genome-scale metabolic model of an organism or community that the file does not name. It holds 7 reactions and 14 genes.

reaction | equation | compartment | EC | gene rule | PMID
malate dehydrogenase (oxaloacetate-decarboxylating) | (S)-malate + NAD+ => pyruvate + CO2 + NADH | cytosol | - | EcHS_A1564 | -
pyruvate dehydrogenase (cytochrome) | pyruvate + CoA + NAD+ => acetyl-CoA + CO2 + NADH | cytosol | - | (EcHS_A0975) or (EcHS_A0119) or (EcHS_A0118) | -
fumarate hydratase | (S)-malate <=> H2O + fumarate | cytosol | - | (EcHS_A4363) or (EcHS_A1686) or (EcHS_A1687) | -
fumarate reductase | a rhodoquinol + fumarate => a rhodoquinone + succinate | cytosol | - | (EcHS_A4395) or (EcHS_A4397) or (EcHS_A4398) | -
Propanoyl-CoA: succinate CoA-transferase | propanoyl-CoA + succinate <=> propanoate + succinyl-CoA | cytosol | - | EcHS_A3078 | -
methylmalonyl-CoA mutase | (R)-methylmalonyl-CoA <=> succinyl-CoA | cytosol | - | EcHS_A3075 | -
succinate-CoA ligase | succinate + CoA + ATP <=> succinyl-CoA + ADP + phosphate | cytosol | - | (EcHS_A0776) or (EcHS_A0775) | -